One subsystem of AGORA2 Helicobacter pylori HP260BFii, a genome-scale metabolic model of Helicobacter pylori HP260BFii, version 2.01: 5 reactions and 8 genes.
Reactions are grouped by the subsystem they have in other AGORA2 strains.

1. Arginase, EC 3.5.3.1
   L-arginine + H2O → Ornithine + Urea  (cytoplasm)
   Genes: WP_025450213.1 or HMPREF1451_RS03995

2. Glycine Amidinotransferase, Cytosolic, EC 2.1.4.1
   L-arginine + Glycine ⇌ guanidinoacetic acid + Ornithine  (cytoplasm)
   Genes: WP_001986713.1 or HMPREF1451_RS02655

3. Ornithine Decarboxylase, EC 4.1.1.17
   H+ + Ornithine → CO2 + Putrescine  (cytoplasm)
   Genes: HMPREF1451_RS09070 or WP_001954330.1

4. Spermidine Synthase, EC 2.5.1.16
   S-Adenosylmethioninamine + Putrescine → 5-Methylthioadenosine + H+ + Spermidine  (cytoplasm)
   Genes: WP_001954026.1 or HMPREF1451_RS02555

5. L-Glutamate 5-Semialdehyde Dehydratase (Spontaneous)
   L-Glutamate 5-semialdehyde → 1-Pyrroline-5-carboxylate + H2O + H+  (cytoplasm)

Genes: WP_025450213.1, HMPREF1451_RS03995, WP_001986713.1, HMPREF1451_RS02655, HMPREF1451_RS09070, WP_001954330.1, WP_001954026.1, HMPREF1451_RS02555

Subsystem: Urea cycle